Cardiolipin Biosynthesis CL(10:0/10:0/16:1(9Z)/30:0) (PW003580)

Organism: Saccharomyces cerevisiae S288C
Source: YMDB

Proteins
Probable 1-acyl-sn-glycerol-3-phosphate acyltransferase (SLC1, YDL052C, P33333); Glycerol-3-phosphate O-acyltransferase 1 (GPT1, YBL011W, P32784); Glycerol-3-phosphate O-acyltransferase 2 (GPT2, YKR067W, P36148); Lysophospholipid acyltransferase (ALE1, YOR175C, Q08548); CDP-diacylglycerol--glycerol-3-phosphate 3-phosphatidyltransferase (PGS1, YCL004W, P25578); Phosphatidate cytidylyltransferase (CDS1, YBR029C, P38221); Cardiolipin synthase (CRD1, YDL142C, Q07560); Lipase 5 (TGL5, YOR081C, Q12043); Lipase 4 (TGL4, YKR089C, P36165); Phosphatidylglycerophosphatase GEP4, mitochondrial (GEP4, YHR100C, P38812); Taz1p (N1NWI7); Cld1p (N1P9W4); Mitochondrial distribution and morphology protein 35 (MDM35, YKL053C-A, O60200); Mitochondrial distribution and morphology protein 10 (MDM10, YAL010C, P18409); Maintenance of mitochondrial morphology protein 1 (MMM1, YLL006W, P41800); Mitochondrial distribution and morphology protein 34 (MDM34, YGL219C, P53083); Phosphatidate cytidylyltransferase, mitochondrial (TAM41, YGR046W, P53230); Protein UPS1, mitochondrial (UPS1, YLR193C, Q05776); Lysophosphatidic acid:oleoyl-CoA acyltransferase 1 (LOA1, YPR139C, Q06508); Mitochondrial distribution and morphology protein 12 (MDM12, YOL009C, Q92328)

Metabolites
Coenzyme A; Glycerol 3-phosphate; Pyrophosphate; LPA(16:0/0:0); Cytidine triphosphate; Palmityl-CoA; Dihydroxyacetone phosphate; Cytidine monophosphate; NADPH; NADP; hexadec-2-enoyl-CoA; palmitoyl-CoA; hydron; water; phosphate; PA(16:0/16:1(9Z)); CL(10:0/10:0/16:1(9Z)/30:0); 1-MLCL(0:0/10:0/10:0/16:1(9Z)); 2-MLCL(10:0/10:0/16:1(9Z)/0:0); CDP-DG(10:0/10:0); CDP-DG(16:1(9Z)/30:0); PA(10:0/10:0); Glycerone phosphate; PG(10:0/10:0); PGP(10:0/10:0)

Reactions of these enzymes among the pathway's metabolites
1. PA(10:0/10:0) + Hydrogen Ion + Cytidine triphosphate => Pyrophosphate + CDP-DG(10:0/10:0); enzyme: Phosphatidate cytidylyltransferase (CDS1), Phosphatidate cytidylyltransferase, mitochondrial (TAM41)
2. CDP-DG(10:0/10:0) + Glycerol 3-phosphate => PGP(10:0/10:0) + hydron + Cytidine monophosphate; enzyme: CDP-diacylglycerol--glycerol-3-phosphate 3-phosphatidyltransferase (PGS1)
3. PGP(10:0/10:0) + water => phosphate + PG(10:0/10:0); enzyme: Phosphatidylglycerophosphatase GEP4, mitochondrial (GEP4)
4. PG(10:0/10:0) + CDP-DG(16:1(9Z)/30:0) => Cytidine monophosphate + Hydrogen Ion + CL(10:0/10:0/16:1(9Z)/30:0); enzyme: Cardiolipin synthase (CRD1)
5. CL(10:0/10:0/16:1(9Z)/30:0) => 1-MLCL(0:0/10:0/10:0/16:1(9Z)); enzyme: Cld1p (N1P9W4)
6. 2-MLCL(10:0/10:0/16:1(9Z)/0:0) => CL(10:0/10:0/16:1(9Z)/30:0); enzyme: Taz1p (N1NWI7)